One subsystem of Path2Models BMID000000140515, a genome-scale metabolic model of Clostridium perfringens (strain ATCC 13124 / NCTC 8237 / Type A): 1 reaction and 4 genes.
The model assigns no subsystems; reactions are grouped by the KEGG pathway of their KEGG reaction, so a group may be only a fragment of its pathway. Arrows are two-way because the pipeline did not curate directions.

1. Acetyl-CoA:carbon-dioxide ligase (ADP-forming), EC 6.4.1.2
   H(+) + malonyl-CoA(5-) + ADP + phosphate ⇌ acetyl-CoA(4-) + ATP + bicarbonate  (intracellular)
   Genes: CPF_1328 or CPF_1330 or CPF_1331 or CPF_1332

Genes: CPF_1328, CPF_1330, CPF_1331, CPF_1332

Subsystem: Aflatoxin biosynthesis